bacc_sp_cf (Porthmeus/MeMoMe): (00) Biomass- Composite reactions
Organism: an organism or community that the file does not name
7 reactions.

1. 1 gDW protein, based on bsu, simple (BIOMASS_PROTEIN)
   1.2437 L-Alanine + 0.3646 L-Arginine + 0.3936 L-Asparagine + 0.3936 L-Aspartate + 0.1627 L-Cysteine + 0.3881 L-Glutamine + 0.3882 L-Glutamate + 1.7587 Glycine + 0.1323 L-Histidine + 0.4773 L-Isoleucine + 0.741 L-Leucine + 0.5021 L-Lysine + 0.2218 L-Methionine + 0.2421 L-Phenylalanine + 0.4147 L-Proline + 0.4421 L-Serine + 0.4588 L-Threonine + 0.0598 L-Tryptophan + 0.1725 L-Tyrosine + 0.7785 L-Valine -> 8.7362 H2O + 0.0848 H+ + Protein 1 gDW  (cytosol)

2. 1 gDW protein, based on bsu, tRNA (BIOMASS_PROTEIN_TRNA)
   1.2437 Charged-ALA-tRNAs + 0.3646 Charged-ARG-tRNAs + 0.3936 Charged-ASN-tRNAs + 0.3936 L-Aspartyl-tRNA(Asp) + 0.1627 Charged-CYS-tRNAs + 0.3881 Charged-GLN-tRNAs + 0.3882 Charged-GLT-tRNAs + 1.7587 Charged-GLY-tRNAs + 0.1323 Charged-HIS-tRNAs + 0.4773 Charged-ILE-tRNAs + 0.741 Charged-LEU-tRNAs + 0.5021 Charged-LYS-tRNAs + 0.2218 Charged-MET-tRNAs + 0.2421 Charged-PHE-tRNAs + 0.4147 Charged-PRO-tRNAs + 0.4421 Charged-SER-tRNAs + 0.4588 Charged-THR-tRNAs + 0.0598 Charged-TRP-tRNAs + 0.1725 Charged-TYR-tRNAs + 0.7785 Charged-VAL-tRNAs + 19.4724 GTP + 20.4724 H2O -> 1.2437 ALA-tRNAs + 0.3646 ARG-tRNAs + 0.3936 ASN-tRNAs + 0.3936 tRNA(Asp) + 0.1627 CYS-tRNAs + 0.3881 GLN-tRNAs + 0.3882 GLT-tRNAs + 1.7587 GLY-tRNAs + 0.1323 HIS-tRNAs + 0.4773 ILE-tRNAs + 0.741 LEU-tRNAs + 0.5021 LYS-tRNAs + 0.2218 MET-tRNAs + 0.2421 PHE-tRNAs + 0.4147 PRO-tRNAs + 0.4421 SER-tRNAs + 0.4588 THR-tRNAs + 0.0598 TRP-tRNAs + 0.1725 TYR-tRNAs + 0.7785 VAL-tRNAs + 19.4724 GDP + 19.4724 Phosphate + 29.2934 H+ + Protein 1 gDW  (cytosol)

3. Biomass: 1 gDW RNA, RNA polymerase (BIOMASS_RNA)
   0.7941 ATP + 0.694 CTP + 0.6457 GTP + 0.9336 UTP + 3.0674 H+ + H2O -> RNA gDW + 3.0674 PPi  (cytosol)

4. Biomass: 1 gDW DNA, DNA polymerase (BIOMASS_DNA)
   0.9753 dATP + 0.6142 dCTP + 0.6142 dGTP + 0.9753 TTP + 3.179 H+ + H2O -> DNA 1 gDW + 3.179 PPi  (cytosol)

5. Biomass: 1 gDW peptidoglycan (BIOMASS_PEPTIDOGLYCAN)
   Undecaprenyl-diphospho-N-acetylmuramoyl--N-acetylglucosamine-L-ala-D-glu-meso-2-6-diaminopimeloyl-D-ala-D-ala + 4 H+ -> 1.92024 Peptidoglycan 1 gDW  (cytosol)

6. Biomass: phosphatidylglycerol composite (BIOMASS_PG)
   Phosphatidylglycerol dihexadecanoyl -> PG monounsat  (cytosol)

7. Biomass: 1 gDW phosphoglycerol (BIOMASS_PLIPIDS)
   PG monounsat + H+ -> 0.72197 PG 1 gDW  (cytosol)